lane121s003953_shovill (franciscozorrilla/soil_auxo): Lipids
Organism: an organism or community that the file does not name
12 reactions and 16 genes.
The model file names no subsystems; reactions are grouped by the subsystem or pathway that their identifiers have in BiGG, VMH, KEGG or MetaCyc, so a group may be only a fragment of its pathway.

1. Acetyl CoA C acyltransferase  decanoyl CoA, EC 2.3.1.16
   Acetyl-CoA + Decanoyl CoA <-> 3-Oxododecanoyl-CoA + CoA  (cytosol)
   Genes: contig00006_92

2. Acetyl CoA C acyltransferase  dodecanoyl CoA
   Acetyl-CoA + Dodecanoyl CoA n C120CoA <-> 3-Oxotetradecanoyl-CoA + CoA  (cytosol)
   Genes: contig00006_92

3. Acyl CoA dehydrogenase  2 methylbutnoyl CoA, EC 1.3.99.2
   2 2-Methylbutanoyl-CoA + O2 -> 2 Trans-2-Methylbut-2-enoyl-CoA + 2 H2O  (cytosol)
   Genes: contig00006_91 or contig00007_105 or contig00021_11

4. Acyl CoA dehydrogenase  decanoyl CoA, EC 1.3.99.3
   Decanoyl CoA + NAD+ <-> Trans-Dec-2-enoyl-CoA + H+ + NADH  (cytosol)
   Genes: contig00014_23 or contig00014_24

5. Acyl CoA dehydrogenase  dodecanoyl CoA
   Dodecanoyl CoA n C120CoA + NAD+ <-> H+ + NADH + Trans Dodec 2 enoyl CoA  (cytosol)
   Genes: contig00014_23 or contig00014_24

6. 3 hydroxyacyl CoA dehydratase  3 hydroxydodecanoyl CoA, EC 4.2.1.17, 4.2.1.74
   (S)-3-Hydroxydodecanoyl-CoA <-> H2O + Trans Dodec 2 enoyl CoA  (cytosol)
   Genes: contig00001_430 or contig00007_100

7. Acyl-CoA dehydrogenase (hexadecanoyl-CoA)
   NAD+ + Palmitoyl-CoA (n-C16:0CoA) <-> H+ + Trans-Hexadec-2-enoyl-CoA + NADH  (cytosol)
   Genes: contig00014_23 or contig00014_24

8. Enoyl CoA hydratase  bacterial, EC 4.2.1.17
   2-Methylprop-2-enoyl-CoA + H2O + H+ <-> S 3 Hydroxyisobutyryl CoA C25H38N7O18P3S  (cytosol)
   Genes: contig00001_430 or contig00007_100

9. 3 hydroxyacyl CoA dehydrogenase  acetoacetyl CoA, EC 1.1.1.35
   Acetoacetyl-CoA + H+ + NADH <-> S 3 Hydroxybutyryl CoA + NAD+  (cytosol)
   Genes: contig00006_93 or contig00014_22

10. 3 hydroxyacyl CoA dehydratase  3 hydroxybutanoyl CoA, EC 4.2.1.150, 4.2.1.17, 4.2.1.55
   S 3 Hydroxybutyryl CoA <-> Crotonoyl-CoA + H2O  (cytosol)
   Genes: contig00001_430 or contig00007_100

11. 3 hydroxyacyl CoA dehydrogenase
   3-Hydroxy-2-methylpropanoate + NAD+ -> H+ + S Methylmalonate semialdehyde + NADH  (cytosol)
   Genes: contig00006_93

12. B-ketoacyl synthetase (n-C14:0), EC 2.3.1.41
   Acetyl-CoA + 17 H+ + 6 Malonyl CoA + 12 NADPH -> 6 CO2 + 7 CoA + 5 H2O + 12 NADP+ + Tetradecanoate (n-C14:0)  (cytosol)
   Genes: (contig00002_415 and contig00002_416 and contig00010_35 and contig00013_100) or (contig00002_415 and contig00002_416 and contig00013_100 and contig00013_99 and contig00017_104)

Genes: contig00006_92, contig00006_91, contig00007_105, contig00021_11, contig00014_23, contig00014_24, contig00001_430, contig00007_100, contig00006_93, contig00014_22, contig00002_415, contig00002_416, contig00010_35, contig00013_100, contig00013_99, contig00017_104